One subsystem of Achromobacter xylosoxidans GCA_025818255.1 (cristalzucsd/Achromobacter_xylosoxidans), a genome-scale metabolic model of Achromobacter xylosoxidans: 7 reactions and 8 genes.
The model file names no subsystems; reactions are grouped by the subsystem or pathway that their identifiers have in BiGG, VMH, KEGG or MetaCyc, so a group may be only a fragment of its pathway.

1. Inorganic triphosphatase, EC 3.6.1.25
   Inorganic triphosphate + H2O => H+ + Phosphate + Diphosphate  (cytoplasm)
   Genes: G_MCV6903406__46__1 [MCV6903406.1] or G_MCV6904400__46__1 [MCV6904400.1]
   Rhea 14158, 14160; KEGG R00138; MetaNetX MNXR103069

2. Inorganic diphosphatase, EC 3.6.1.1
   Diphosphate + H2O => H+ + 2 Phosphate  (cytoplasm)
   Genes: G_MCV6905873__46__1 [MCV6905873.1]
   Rhea 24577, 24576; KEGG R00004; MetaNetX MNXR100808

3. Isocitrate lyase, EC 4.1.3.1
   Isocitrate => Glyoxylate + Succinate  (cytoplasm)
   Genes: G_MCV6905135__46__1 [MCV6905135.1]
   Rhea 13248, 13245; KEGG R00479; MetaNetX MNXR100789

4. Malate synthase, EC 2.3.3.9
   Acetyl-CoA + Glyoxylate + H2O => H+ + L-Malate + CoA  (cytoplasm)
   Genes: G_MCV6901426__46__1 [MCV6901426.1]
   Rhea 18181, 18182; KEGG R00472; MetaNetX MNXR101347

5. Malic enzyme (NAD), EC 1.1.1.38, 1.1.1.39
   NAD+ + L-Malate => Pyruvate + NADH + CO2  (cytoplasm)
   Genes: G_MCV6903937__46__1 [MCV6903937.1]
   Rhea 12655, 12654; KEGG R00214; MetaNetX MNXR101446

6. Phosphoenolpyruvate carboxykinase, EC 4.1.1.49
   ATP + Oxaloacetate => Phosphoenolpyruvate + ADP + CO2  (cytoplasm)
   Genes: G_MCV6902501__46__1 [MCV6902501.1]
   Rhea 18620, 18618; KEGG R00341; MetaNetX MNXR103099

7. Phosphoenolpyruvate carboxylase, EC 4.1.1.31
   Phosphoenolpyruvate + H2O + CO2 => H+ + Phosphate + Oxaloacetate  (cytoplasm)
   Genes: G_MCV6904972__46__1 [MCV6904972.1]
   Rhea 23073, 23072; KEGG R00345; MetaNetX MNXR103096

Subsystem: Anaplerotic Reactions